A KEGG organism pathway
Organism: Paracoccus sp. AK26 (Prokaryotes > Bacteria > Alphaproteobacteria > Paracoccus)
Derived from the reference map by orthology, which does not show that the pathway is active here.

[Reaction sequence 1]
1. L-Glutamate => gamma-L-Glutamyl-L-cysteine. ATP + L-Glutamate + L-Cysteine <=> ADP + Orthophosphate + gamma-L-Glutamyl-L-cysteine (R00894, EC 6.3.2.2). Catalysed by glutamate---cysteine ligase: FIU66_11515; glutamate---cysteine ligase / carboxylate-amine ligase: FIU66_03885.
2. gamma-L-Glutamyl-L-cysteine => Glutathione. ATP + gamma-L-Glutamyl-L-cysteine + Glycine <=> ADP + Orthophosphate + Glutathione (R00497, EC 6.3.2.3). Catalysed by glutathione synthase: gshB (FIU66_09070).

[Further reactions]
- 5-Oxoproline => L-Glutamate. ATP + 5-Oxoproline + 2 H2O <=> ADP + Orthophosphate + L-Glutamate (R00251, EC 3.5.2.9). Catalysed by 5-oxoprolinase (ATP-hydrolysing) subunit A: FIU66_00345.
- NADPH + Glutathione disulfide => NADP+ + Glutathione. 2 Glutathione + NADP+ <=> Glutathione disulfide + NADPH + H+ (R00115, EC 1.8.1.7). Catalysed by glutathione reductase (NADPH): gorA (FIU66_09805).
- Glutathione => Cys-Gly + L-Glutamate. Glutathione + H2O <=> Cys-Gly + L-Glutamate (R00494, EC 3.4.19.13). Catalysed by gamma-glutamyltranspeptidase / glutathione hydrolase: ggt (FIU66_00955).
- Cys-Gly => Glycine + L-Cysteine. Cys-Gly + H2O <=> L-Cysteine + Glycine (R00899, EC 3.4.11.1, 3.4.11.2). Catalysed by leucyl aminopeptidase: FIU66_12880, FIU66_13270; aminopeptidase N: pepN (FIU66_06870).
- Glutathione + L-Amino acid => (5-L-Glutamyl)-L-amino acid + Cys-Gly. Glutathione + L-Amino acid <=> Cys-Gly + (5-L-Glutamyl)-L-amino acid (R01262, EC 2.3.2.2). Catalysed by gamma-glutamyltranspeptidase / glutathione hydrolase: ggt.
- RX + Glutathione => R-S-Glutathione. RX + Glutathione <=> Halide + R-S-Glutathione (R03522, EC 2.5.1.18). Catalysed by glutathione S-transferase: FIU66_11835, FIU66_01220, FIU66_02140, FIU66_06120, FIU66_06495, FIU66_08175.
- R-S-Glutathione => R-S-Cysteinylglycine + L-Glutamate. R-S-Glutathione + H2O <=> R-S-Cysteinylglycine + L-Glutamate (R03916, EC 2.3.2.2). Catalysed by gamma-glutamyltranspeptidase / glutathione hydrolase: ggt.
- R-S-Cysteinylglycine => S-Substituted L-cysteine + Glycine. R-S-Cysteinylglycine + H2O <=> S-Substituted L-cysteine + Glycine (R04951, EC 3.4.11.1, 3.4.11.2). Catalysed by leucyl aminopeptidase: FIU66_12880, FIU66_13270; aminopeptidase N: pepN.
- Glutathione <=> Cys-Gly + 5-Oxoproline (R11861, EC 4.3.2.7). Catalysed by glutathione-specific gamma-glutamylcyclotransferase: FIU66_08470, FIU66_17470.
- Glutathione => Glutathione disulfide. 2 Glutathione + ROOH <=> Glutathione disulfide + H2O + ROH (R12578, EC 1.11.1.27). Catalysed by glutaredoxin/glutathione-dependent peroxiredoxin: FIU66_02770.
- NADP+ => NADPH. Isocitrate + NADP+ <=> 2-Oxoglutarate + CO2 + NADPH + H+ (R00267, EC 1.1.1.42). Catalysed by isocitrate dehydrogenase: FIU66_02865.
- NADP+ => NADPH. 6-Phospho-D-gluconate + NADP+ <=> D-Ribulose 5-phosphate + CO2 + NADPH + H+ (R01528, EC 1.1.1.44). Catalysed by 6-phosphogluconate dehydrogenase: gndA (FIU66_08770).
- NADP+ => NADPH. beta-D-Glucose 6-phosphate + NADP+ <=> D-Glucono-1,5-lactone 6-phosphate + NADPH + H+ (R02736, EC 1.1.1.363, 1.1.1.49). Catalysed by glucose-6-phosphate 1-dehydrogenase: zwf (FIU66_07955).
- L-Ornithine => Putrescine. L-Ornithine <=> Putrescine + CO2 (R00670, EC 4.1.1.17). Catalysed by ornithine decarboxylase: FIU66_02165.

This pathway is Glutathione metabolism - Paracoccus sp. AK26.
KEGG pathway paak00480
Class: Metabolism > Metabolism of other amino acids

[Modules complete in this genome]
- Glutathione biosynthesis, glutamate => glutathione (M00118)
